One subsystem of AGORA2 Escherichia coli EC302 04, a genome-scale metabolic model of Escherichia coli EC302 04, version 2.01: 6 reactions and 5 genes.

- Apigenin 7-O-beta-D-glucoside + UDP-apiose <-> Apigenin 7-O-[beta-D-apiosyl-(1->2)-beta-D-glucoside] + H+ + UDP in the cytosol. UDP-apiose:apigenin 7-O-beta-D-glucoside 2-O-beta-D-apiofuranosyltransferase, encoded by C381_RS19165.
- L-arabinose + ATP <-> ADP + beta-L-Arabinose 1-phosphate in the cytosol. ATP:L-arabinose 1-phosphotransferase, encoded by C381_RS10180 or WP_000144069.1.
- H2O + Melibiose -> D-Galactose + D-glucose in the cytosol. a-galactosidase (melibiose) (EC 3.2.1.22), encoded by C381_RS00875.
- H2O + Stachyose <-> D-Galactose + Raffinose in the cytosol. a-galactosidase (stachyose) (EC 3.2.1.22), encoded by C381_RS00875.
- H2O + Raffinose -> D-Galactose + Sucrose in the cytosol. Raffinose galactohydrolase (EC 3.2.1.22), encoded by C381_RS00875.
- Benzaldehyde cyanohydrin + Vicianose <-> H2O + (R)-Vicianin in the cytosol. Vicianin hydrolase, encoded by C381_RS03035.

Subsystem: Plant polysaccharide degradation